AGORA2 Escherichia coli KTE137: Ascorbate and aldarate metabolism
Organism: Escherichia coli KTE137
8 reactions and 12 genes.

reaction | equation | compartment | EC | gene rule | PMID
2-Dehydro-3-deoxy-L-arabinonate hydro-lyase | 2-Dehydro-3-deoxy-L-pentonate => 2,5-Dioxopentanoate + H2O | cytosol | 4.2.1.43 | WIY_RS12660 or WP_000048190.1 | -
L-ascorbate 6-phosphate lactonase | L-ascorbate-6-phosphate + H2O => 3-keto-L-gulonate-6-phosphate + H+ | cytosol | 3.1.1.- | WIY_RS01585 | -
galactarate dehydratase | D-Galactarate => 5-Dehydro-4-deoxy-D-glucarate + H2O | cytosol | 4.2.1.42 | WIY_RS07395 or (WIY_RS03860 or WP_000699453.1 or WP_001226625.1 or WIY_RS12720) | -
5-dehydro-4-deoxyglucarate aldolase | 5-Dehydro-4-deoxy-D-glucarate => 2-Hydroxy-3-oxopropanoate + Pyruvate | cytosol | 4.1.2.20 | WIY_RS07405 | -
2-dehydro-3-deoxyglucarate aldolase (EC 4.1.2.20) | 2-Hydroxy-3-oxopropanoate + Pyruvate <=> 2-Dehydro-3-deoxy-D-glucarate | cytosol | 4.1.2.20 | WIY_RS07405 | -
glucarate dehydratase | D-glucarate(2-) => 5-Dehydro-4-deoxy-D-glucarate + H2O | cytosol | 4.2.1.40 | WIY_RS09220 or WP_024189567.1 | -
D-glucarate hydro-lyase | D-glucarate(2-) => 2-Dehydro-3-deoxy-D-glucarate + H2O | cytosol | 4.2.1.40 | WP_024189567.1 or WIY_RS09220 | -
L-Gulono-1,4-lactone lactonohydrolase | L-gulono-1,4-lactone + H2O <=> L-gulonate + H+ | cytosol | - | WP_000635528.1 | -

Genes: WIY_RS12660, WP_000048190.1, WIY_RS07405, WIY_RS01585, WIY_RS07395, WIY_RS03860, WP_000699453.1, WP_001226625.1, WIY_RS12720, WIY_RS09220, WP_024189567.1, WP_000635528.1